One subsystem of TBhypo3219_SEED_model (celawson87/reverseEcology), a genome-scale metabolic model of an organism or community that the file does not name: 14 reactions and 17 genes.
The model file names no subsystems; reactions are grouped by the subsystem or pathway that their identifiers have in BiGG, VMH, KEGG or MetaCyc, so a group may be only a fragment of its pathway.

- NADP + L-Homoserine <-> H+ + L-Aspartate4-semialdehyde + NADPH in the cytosol_0. L-Homoserine:NADP+ oxidoreductase (EC 1.1.1.3), encoded by kb|g.261656.CDS.455.
- NAD + L-Homoserine <-> H+ + L-Aspartate4-semialdehyde + NADH in the cytosol_0. L-Homoserine:NAD+ oxidoreductase (EC 1.1.1.3), encoded by kb|g.261656.CDS.455.
- NAD + 3-Phosphoglycerate <-> H+ + NADH + 3-Phosphonooxypyruvate in the cytosol_0. 3-Phospho-D-glycerate:NAD+ 2-oxidoreductase (EC 1.1.1.95), encoded by kb|g.261656.CDS.511.
- phosphoserine + 2-Oxoglutarate <-> 3-Phosphonooxypyruvate + L-Glutamate in the cytosol_0. 3-Phosphoserine:2-oxoglutarate aminotransferase (EC 2.6.1.52), encoded by kb|g.261656.CDS.509.
- ATP + L-Homoserine <-> O-Phospho-L-homoserine + ADP in the cytosol_0. ATP:L-homoserine O-phosphotransferase (EC 2.7.1.39), encoded by kb|g.261656.CDS.646.
- H2O + O-Phospho-L-homoserine -> L-Threonine + H+ + Phosphate in the cytosol_0. O-Phospho-L-homoserine phospho-lyase (adding water) (EC 4.2.99.2), encoded by kb|g.261656.CDS.456 or kb|g.261656.CDS.225.
- L-Threonine <-> Acetaldehyde + Glycine in the cytosol_0. L-Threonine acetaldehyde-lyase (EC 4.1.2.5), encoded by kb|g.261656.CDS.893.
- H+ + Lipoylprotein + Glycine -> CO2 + S-Aminomethyldihydrolipoylprotein in the cytosol_0. glycine:lipoylprotein oxidoreductase (decarboxylating and (EC 1.4.4.2), encoded by kb|g.261656.CDS.1071 or kb|g.261656.CDS.1070.
- Tetrahydrofolate + S-Aminomethyldihydrolipoylprotein -> NH3 + 5-10-Methylenetetrahydrofolate + Dihydrolipolprotein in the cytosol_0. S-aminomethyldihydrolipoylprotein:(6S)-tetrahydrofolate (EC 2.1.2.10), encoded by kb|g.261656.CDS.742 and kb|g.261656.CDS.1072.
- H2O + 5-10-Methylenetetrahydrofolate + Glycine <-> Tetrahydrofolate + L-Serine in the cytosol_0. 5,10-Methylenetetrahydrofolate:glycine hydroxymethyltransferase (EC 2.1.2.1), encoded by kb|g.261656.CDS.290.
- Indoleglycerol phosphate + L-Serine -> L-Tryptophan + Glyceraldehyde3-phosphate + H2O in the cytosol_0. L-Serine hydro-lyase (adding indoleglycerol-phosphate) (EC 4.2.1.20), encoded by kb|g.261656.CDS.405 and kb|g.261656.CDS.403.
- NAD + Dihydrolipolprotein <-> H+ + NADH + Lipoylprotein in the cytosol_0. dihydrolipoylprotein:NAD+ oxidoreductase (EC 1.8.1.4), encoded by (kb|g.261656.CDS.742 and kb|g.261656.CDS.1071 and kb|g.261656.CDS.1070) or (kb|g.261656.CDS.742 and unknown gene).
- 4-Phospho-L-aspartate + NADPH -> NADP + L-Aspartate4-semialdehyde + Phosphate in the cytosol_0. L-Aspartate-4-semialdehyde:NADP+ oxidoreductase (phosphorylating) (EC 1.2.1.11), encoded by kb|g.261656.CDS.348.
- phosphoserine + H2O -> H+ + Phosphate + L-Serine in the cytosol_0. L-O-Phosphoserine phosphohydrolase (EC 3.1.3.3), encoded by kb|g.261656.CDS.6 or kb|g.261656.CDS.5.

Genes: kb|g.261656.CDS.893, kb|g.261656.CDS.455, kb|g.261656.CDS.511, kb|g.261656.CDS.1071, kb|g.261656.CDS.1070, kb|g.261656.CDS.456, kb|g.261656.CDS.225, kb|g.261656.CDS.405, kb|g.261656.CDS.403, kb|g.261656.CDS.509, kb|g.261656.CDS.646, kb|g.261656.CDS.290, kb|g.261656.CDS.742, kb|g.261656.CDS.1072, kb|g.261656.CDS.348, kb|g.261656.CDS.6, kb|g.261656.CDS.5

Subsystem: Glycine, serine and threonine metabolism